Arginine and proline metabolism in an organism or community that the file does not name
Subsystem of SRR9275144.asm1 (Gibbons-Lab/2021_microbiome_course_data), a genome-scale metabolic model of an organism or community that the file does not name. It holds 40 reactions and 23 genes.
The model file names no subsystems; reactions are grouped by the subsystem or pathway that their identifiers have in BiGG, VMH, KEGG or MetaCyc, so a group may be only a fragment of its pathway.

reaction | equation | compartment | EC | gene rule | PMID
Acetylglutamate kinase | N-Acetyl-L-glutamate + ATP → N-Acetyl-L-glutamyl 5-phosphate + ADP | cytosol | 2.7.2.8 | k141_47_63 | -
N-acetyl-g-glutamyl-phosphate reductase | N-Acetyl-L-glutamate 5-semialdehyde + NADP+ + Phosphate ⇌ N-Acetyl-L-glutamyl 5-phosphate + H+ + NADPH | cytosol | 1.2.1.38 | k141_118_33 | -
Acetylornithine transaminase | N2-Acetyl-L-ornithine + 2-Oxoglutarate ⇌ N-Acetyl-L-glutamate 5-semialdehyde + L-Glutamate | cytosol | 2.6.1.11 | k141_118_32 or k141_83_19 | -
Glutamate 5-kinase | ATP + L-Glutamate → ADP + L-Glutamate 5-phosphate | cytosol | 2.7.2.11 | k141_89_5 or k141_89_6 | -
Glutamate-5-semialdehyde dehydrogenase | L-Glutamate 5-phosphate + H+ + NADPH → L-Glutamate 5-semialdehyde + NADP+ + Phosphate | cytosol | 1.2.1.41 | k141_89_6 | -
L-glutamate 5-semialdehyde dehydratase (spontaneous) | L-Glutamate 5-semialdehyde → 1-Pyrroline-5-carboxylate + H2O + H+ | cytosol | - | none (spontaneous) | -
1-pyrroline-5-carboxylate dehydrogenase | 1-Pyrroline-5-carboxylate + 2 H2O + NAD+ → L-Glutamate + H+ + NADH | cytosol | 1.2.1.88, 1.5.1.12 | k141_129_31 | -
Ornithine transaminase | 2-Oxoglutarate + Ornithine ⇌ L-Glutamate 5-semialdehyde + L-Glutamate | cytosol | 2.6.1.13 | k141_118_32 or k141_83_19 | -
Pyrroline-5-carboxylate reductase | 1-Pyrroline-5-carboxylate + 2 H+ + NADPH → NADP+ + L-Proline | cytosol | 1.5.1.2 | k141_118_31 | -
Proline dehydrogenase | FAD + L-Proline → 1-Pyrroline-5-carboxylate + FADH2 + H+ | cytosol | 1.5.-.-, 1.5.99.8 | k141_129_31 | -
Pyrroline-5-carboxylate reductase(nadh) | 1-Pyrroline-5-carboxylate + 2 H+ + NADH → NAD+ + L-Proline | cytosol | 1.5.1.2, 1.5.99.8 | k141_118_31 | -
Proline dehydrogenase (q8) | L-Proline + Ubiquinone-8 → 1-Pyrroline-5-carboxylate + H+ + Ubiquinol-8 | cytosol | - | k141_129_31 | -
Glutamate 5 semialdehyde dehydrogenase | L-Glutamate 5-phosphate + H+ + NADH → L-Glutamate 5-semialdehyde + NAD+ + Phosphate | cytosol | 1.2.1.41 | k141_89_6 | -
Adenosylmethionine decarboxylase | S-Adenosyl-L-methionine + H+ → S-Adenosylmethioninamine + CO2 | cytosol | 4.1.1.50 | - | -
Spermidine synthase | S-Adenosylmethioninamine + Putrescine → 5-Methylthioadenosine + H+ + Spermidine | cytosol | 2.5.1.16 | - | -
Methylthioadenosine nucleosidase | 5-Methylthioadenosine + H2O → 5-Methylthio-D-ribose + Adenine | cytosol | 3.2.2.16, 3.2.2.9 | k141_53_82 | -
5-methylthioribose kinase | 5-Methylthio-D-ribose + ATP → 5-Methylthio-5-deoxy-D-ribose 1-phosphate + ADP + H+ | cytosol | 2.7.1.100 | - | -
5-methylthioribose-1-phosphate isomerase | 5-Methylthio-5-deoxy-D-ribose 1-phosphate ⇌ 5-Methylthio-5-deoxy-D-ribulose 1-phosphate | cytosol | 5.3.1.23 | - | -
5-Methylthio-5-deoxy-D-ribulose 1-phosphate dehydratase | 5-Methylthio-5-deoxy-D-ribulose 1-phosphate → 2,3-diketo-5-methylthio-1-phosphopentane + H2O | cytosol | 4.2.1.109 | - | -
Aminopeptidase (pro-gly) | H2O + L-Prolinylglycine → Glycine + L-Proline | cytosol | - | k141_56_245 or k141_58_32 | -
Arginine decarboxylase | L-Arginine + H+ → Agmatine + CO2 | periplasm | 4.1.1.19 | k141_47_64 | -
Carbamoyl-phosphate synthase (glutamine-hydrolysing) | 2 ATP + L-Glutamine + H2O + Bicarbonate → 2 ADP + Carbamoyl phosphate + L-Glutamate + 2 H+ + Phosphate | cytosol | 6.3.5.5 | k141_50_16 or k141_50_17 or k141_57_35 or (k141_50_16 and k141_50_17) or (k141_50_16 and k141_57_35) | -
Ornithine carbamoyltransferase | Carbamoyl phosphate + Ornithine ⇌ L-Citrulline + H+ + Phosphate | cytosol | 2.1.3.3 | k141_89_7 | -
Argininosuccinate synthase | L-Aspartate + ATP + L-Citrulline → AMP + N(omega)-(L-Arginino)succinate + H+ + Diphosphate | cytosol | 6.3.4.5 | k141_118_34 or k141_53_5 | -
Argininosuccinate lyase | N(omega)-(L-Arginino)succinate ⇌ L-Arginine + Fumarate | cytosol | 4.3.2.1 | k141_53_5 | -
Arginine decarboxylase | L-Arginine + H+ → Agmatine + CO2 | cytosol | 4.1.1.19 | k141_47_64 | -
L Arginine pyruvate transaminase | L-Arginine + Pyruvate ⇌ 2-Oxoarginine + L-Alanine | cytosol | 2.6.1.84 | k141_13_21 | -
Putrescine Transaminase | 2-Oxoglutarate + Putrescine → 4-Aminobutanal + L-Glutamate | cytosol | 2.6.1.29, 2.6.1.82 | k141_130_160 | -
Aminobutyraldehyde dehydrogenase | 4-Aminobutanal + H2O + NAD+ → 4-Aminobutanoate + 2 H+ + NADH | cytosol | 1.2.1.-, 1.2.1.19, 1.2.1.3 | k141_56_115 | -
4-aminobutyrate transaminase | 4-Aminobutanoate + 2-Oxoglutarate → L-Glutamate + Succinic semialdehyde | cytosol | 2.6.1.19 | k141_130_160 or k141_83_19 | -
Succinate-semialdehyde dehydrogenase (NAD) | H2O + NAD+ + Succinic semialdehyde → 2 H+ + NADH + Succinate | cytosol | 1.2.1.16, 1.2.1.24 | k141_56_115 | -
Succinate-semialdehyde dehydrogenase (NADP) | H2O + NADP+ + Succinic semialdehyde → 2 H+ + NADPH + Succinate | cytosol | 1.2.1.16, 1.2.1.79 | k141_129_31 or k141_56_115 | -
L erythro 4 Hydroxyglutamate2 oxoglutarate aminotransferase | 2-Oxoglutarate + L erythro 4 Hydroxyglutamate → 4 Hydroxy 2 oxoglutarate + L-Glutamate | cytosol | 2.6.1.23 | k141_13_21 or k141_50_157 or k141_73_49 | -
L hydroxyproline reductase  NAD | L 1 Pyrroline 3 hydroxy 5 carboxylate + 2 H+ + NADH → Trans 4 Hydroxy L proline + NAD+ | cytosol | 1.5.1.12, 1.5.1.2 | k141_118_31 | -
L hydroxyproline reductase  NADP | L 1 Pyrroline 3 hydroxy 5 carboxylate + 2 H+ + NADPH ⇌ Trans 4 Hydroxy L proline + NADP+ | cytosol | 1.5.1.12, 1.5.1.2 | k141_118_31 | -
Trans-4-Hydroxy-L-proline:NAD+ 5-oxidoreductase Arginine and proline metabolism EC:1.5.1.2 | Trans 4 Hydroxy L proline + NAD+ ⇌ L 1 Pyrroline 3 hydroxy 5 carboxylate + 2 H+ + NADH | cytosol | 1.5.1.12, 1.5.1.2 | k141_118_31 or k141_129_31 | -
L-1-pyrroline-3-hydroxy-5-carboxylate dehydrogenase | L 1 Pyrroline 3 hydroxy 5 carboxylate + 2 H2O + NAD+ → L erythro 4 Hydroxyglutamate + H+ + NADH | cytosol | 1.2.1.88, 1.5.1.12 | k141_129_31 | -
PY5CCR | L 1 Pyrroline 3 hydroxy 5 carboxylate + NADH + 2 H+ → Trans 4 Hydroxy L proline + NAD+ | cytosol | - | k141_118_31 | -
PY5CCR2 | L 1 Pyrroline 3 hydroxy 5 carboxylate + NADPH + 2 H+ → Trans 4 Hydroxy L proline + NADP+ | cytosol | - | k141_118_31 | -
PY5CDHE | L 1 Pyrroline 3 hydroxy 5 carboxylate + 2 H2O + NADP+ → L erythro 4 Hydroxyglutamate + H+ + NADPH | cytosol | - | k141_129_31 | -

Genes: k141_130_160, k141_83_19, k141_56_115, k141_47_63, k141_118_32, k141_118_33, k141_56_245, k141_58_32, k141_47_64, k141_53_5, k141_118_34, k141_13_21, k141_50_16, k141_50_17, k141_57_35, k141_50_157, k141_73_49, k141_89_6, k141_89_5, k141_118_31, k141_129_31, k141_53_82, k141_89_7